One subsystem of Lactobacillus plantarum strain Nizo2877 (Tjmoutinho/Lactobacillus), a genome-scale metabolic model of Lactiplantibacillus plantarum: 15 reactions and 17 genes.
The model file names no subsystems; reactions are grouped by the subsystem or pathway that their identifiers have in BiGG, VMH, KEGG or MetaCyc, so a group may be only a fragment of its pathway.

- ATP + L-Arabinose ⇌ ADP + H+ + beta-L-Arabinose 1-phosphate in the cytosol. ATP:L-arabinose 1-phosphotransferase (EC 2.7.1.46), encoded by 1590_._155_._peg_._225.
- CDPparatose ⇌ CDPtyvelose in the cytosol. CDP-3,6-dideoxy-D-glucose 2-epimerase (EC 5.1.3.10), encoded by 1590_._155_._peg_._2257.
- H2O + N-Acetyl-D-glucosamine 6-phosphate ⇌ Acetate + D-Glucosamine phosphate in the cytosol. N-Acetyl-D-glucosamine-6-phosphate amidohydrolase (EC 3.5.1.25), encoded by 1590_._155_._peg_._1229.
- H2O + D-Glucosamine phosphate → NH3 + D-fructose-6-phosphate in the cytosol. D-glucosamine-6-phosphate aminohydrolase (ketol isomerizing) (EC 3.5.99.6), encoded by 1590_._155_._peg_._507.
- D-Glucosamine1-phosphate ⇌ D-Glucosamine phosphate in the cytosol. D-Glucosamine 1-phosphate 1,6-phosphomutase (EC 5.4.2.10), encoded by 1590_._155_._peg_._1410.
- N-Acetyl-D-glucosamine 6-phosphate ⇌ N-Acetylmannosamine 6-phosphate in the cytosol. N-Acetyl-D-glucosamine 6-phosphate 2-epimerase (EC 5.1.3.9), encoded by 1590_._155_._peg_._202.
- ATP + N-Acetyl-D-mannosamine ⇌ ADP + H+ + N-Acetylmannosamine 6-phosphate in the cytosol. ATP:N-acyl-D-mannosamine 6-phosphotransferase (EC 2.7.1.60), encoded by 1590_._155_._peg_._1080 or 1590_._155_._peg_._261.
- NADP + UDP-MurNAc ⇌ NADPH + H+ + UDP-N-acetylglucosamine enolpyruvate in the cytosol. UDP-N-acetylmuramate:NADP+ oxidoreductase (EC 1.1.1.158, 1.3.1.98), encoded by 1590_._155_._peg_._1404.
- UDP-N-acetylglucosamine + Phosphoenolpyruvate ⇌ Phosphate + UDP-N-acetylglucosamine enolpyruvate in the cytosol. Phosphoenolpyruvate:UDP-N-acetyl-D-glucosamine 1-carboxyvinyl-transferase (EC 2.5.1.7), encoded by 1590_._155_._peg_._1801 or 1590_._155_._peg_._736.
- Acetyl-CoA + D-Glucosamine1-phosphate → CoA + H+ + N-Acetyl-D-glucosamine1-phosphate in the cytosol. Acetyl-CoA:D-glucosamine-1-phosphate N-acetyltransferase (EC 2.3.1.157), encoded by 1590_._155_._peg_._717 and 1590_._155_._peg_._717.
- UTP + N-Acetyl-D-glucosamine1-phosphate ⇌ PPi + UDP-N-acetylglucosamine in the cytosol. UTP:N-acetyl-alpha-D-glucosamine-1-phosphate uridylyltransferase (EC 2.7.7.23), encoded by (1590_._155_._peg_._717 and 1590_._155_._peg_._717) or 1590_._155_._peg_._333.
- H2O + UDP-N-acetylglucosamine → UDP + N-Acetyl-D-mannosamine in the cytosol. UDP-N-acetyl-D-glucosamine 2-epimerase (EC 3.2.1.183, 5.1.3.14), encoded by 1590_._155_._peg_._2257.
- UDP-N-acetylglucosamine ⇌ UDP-N-acetyl-D-galactosamine in the cytosol. UDP-N-acetyl-D-glucosamine 4-epimerase (EC 5.1.3.2, 5.1.3.7), encoded by 1590_._155_._peg_._128 or 1590_._155_._peg_._1306 or 1590_._155_._peg_._3066.
- UDP-N-acetylglucosamine ⇌ UDP-N-acetyl-D-mannosamine in the cytosol. UDP-N-acetyl-D-glucosamine 2-epimerase (EC 5.1.3.14), encoded by 1590_._155_._peg_._2257.
- ATP + D-Galacturonate ⇌ ADP + H+ + D-Galacturonate 1-phosphate in the cytosol. ATP:D-galacturonate 1-phosphotransferase (EC 2.7.1.44), encoded by 1590_._155_._peg_._2579.

Subsystem: Amino sugar and nucleotide sugar metabolism